Phospholipid Biosynthesis CL(14:0/12:0/14:0/12:0) (SMP0576755)

Organism: Escherichia coli (strain SMS-3-5 / SECEC)
Category: Metabolite Pathway / Metabolic

Description
Phospholipids are membrane components in E. coli. The major phospholipids of E. coli are phosphatidylethanolamine, phosphatidylglycerol, and cardiolipin. All phospholipids contain sn-glycerol-3-phosphate esterified with fatty acids at the sn-1 and sn-2 positions. The reaction starts from a glycerone phosphate (dihydroxyacetone phosphate) produced in glycolysis. The glycerone phosphate is transformed into an sn-glycerol 3-phosphate (glycerol 3 phosphate) by NADPH-driven glycerol-3-phosphate dehydrogenase. sn-Glycerol 3-phosphate is transformed to a 1-acyl-sn-glycerol 3-phosphate (lysophosphatidic acid). This can be achieved by an sn-glycerol-3-phosphate acyltransferase that interacts either with a long-chain acyl-CoA or with an acyl-[acp]. The 1-acyl-sn-glycerol 3-phosphate is transformed into a 1,2-diacyl-sn-glycerol 3-phosphate (phosphatidic acid) through a 1-acylglycerol-3-phosphate O-acyltransferase. This compound is then converted into a CPD-diacylglycerol through a CTP phosphatidate cytididyltransferase. CPD-diacylglycerol can be transformed either into an L-1-phosphatidylserine or an L-1-phosphatidylglycerol-phosphate through a phosphatidylserine synthase or a phosphatidylglycerophosphate synthase, respectively. The L-1-phosphatidylserine transforms into L-1-phosphatidylethanolamine through a phosphatidylserine decarboxylase. On the other hand, L-1-phosphatidylglycerol-phosphate gets transformed into an L-1-phosphatidyl-glycerol through a phosphatidylglycerophosphatase. These 2 products combine to produce a cardiolipin and an ethanolamine. The L-1 phosphatidyl-glycerol can also interact with cardiolipin synthase resulting in a glycerol and a cardiolipin.

References
PMID 8041620, PMID 9278503, PMID 16738553, PMID 10074094, PMID 6251087, PMID 6997313, PMID 1557036, PMID 2995358, PMID 2002065, PMID 9205837, PMID 3042771, PMID 7610040, PMID 3003065, PMID 8195097, PMID 9097040, PMID 2846511, PMID 8940025